Path2Models BMID000000142589: Histidine metabolism
Organism: Streptococcus dysgalactiae subsp. equisimilis AC-2713
5 reactions and 5 genes.
The model assigns no subsystems; reactions are grouped by the KEGG pathway of their KEGG reaction, so a group may be only a fragment of its pathway. Arrows are two-way because the pipeline did not curate directions.

1. 4-imidazolone-5-propanoate amidohydrolase (MNXR55662_i), EC 3.5.2.7
   H(+) + H2O + 4-Imidazolone-5-propanoate <=> H(+) + N-formimidoyl-L-glutamate(1-)  (intracellular)
   Genes: SDSE_2155

2. N-Formimino-L-glutamate formiminohydrolase (MNXR33152_i), EC 3.5.3.8
   H2O + N-formimidoyl-L-glutamate(1-) <=> formamide + L-glutamate  (intracellular)
   Genes: SDSE_2163 or SDSE_2157

3. 5-Formiminotetrahydrofolate:L-glutamate N-formiminotransferase (MNXR32839_i), EC 2.1.2.5, 4.3.1.4
   L-glutamate + 5-formimidoyltetrahydrofolate(2-) <=> N-formimidoyl-L-glutamate(1-) + (6S)-5,6,7,8-tetrahydrofolate  (intracellular)
   Genes: SDSE_2157 or SDSE_2163

4. 4,5-Dihydro-4-oxo-5-imidazolepropanoate hydro-lyase (MNXR56038_i), EC 4.2.1.49
   H(+) + 4-Imidazolone-5-propanoate <=> H(+) + H2O + trans-urocanate  (intracellular)
   Genes: SDSE_2156

5. L-histidine ammonia-lyase (urocanate-forming) (MNXR2963_i), EC 4.3.1.3
   NH4(+) + trans-urocanate <=> L-histidine zwitterion  (intracellular)
   Genes: SDSE_2162

Genes: SDSE_2163, SDSE_2157, SDSE_2155, SDSE_2156, SDSE_2162